# Ascorbate and aldarate metabolism - Klebsiella pneumoniae subsp. pneumoniae KPNIH32
KEGG pathway kpg00053
Organism: Klebsiella pneumoniae subsp. pneumoniae KPNIH32 (Prokaryotes > Bacteria > Enterobacteria > Klebsiella)
Genes are placed on KEGG's reference pathway by orthology. The organism may not use every step.
Class: Metabolism > Carbohydrate metabolism

Ascorbate degradation, ascorbate => D-xylulose-5P (module M00550, complete in this genome):
1) Ascorbate => L-Ascorbate 6-phosphate. Protein N(pi)-phospho-L-histidine + Ascorbate <=> Protein histidine + L-Ascorbate 6-phosphate (R07671, EC 2.7.1.194). Catalysed by ascorbate PTS system EIIA or EIIAB component: KPNIH32_00265, KPNIH32_02380, KPNIH32_05740, cmtB (KPNIH32_13715); ascorbate PTS system EIIB component: KPNIH32_00245, KPNIH32_02375, KPNIH32_05735, KPNIH32_13710; ascorbate PTS system EIIC component: KPNIH32_00250, KPNIH32_02370, KPNIH32_05730, KPNIH32_13705.
2) L-Ascorbate 6-phosphate => 3-Dehydro-L-gulonate 6-phosphate. L-Ascorbate 6-phosphate + H2O <=> 3-Dehydro-L-gulonate 6-phosphate (R07677, EC 3.1.1.-). Catalysed by L-ascorbate 6-phosphate lactonase: KPNIH32_02365.
3) 3-Dehydro-L-gulonate 6-phosphate => L-Xylulose 5-phosphate. 3-Dehydro-L-gulonate 6-phosphate + H+ <=> L-Xylulose 5-phosphate + CO2 (R07125, EC 4.1.1.85). Catalysed by 3-dehydro-L-gulonate-6-phosphate decarboxylase: ulaD (KPNIH32_02385).
4) L-Xylulose 5-phosphate => L-Ribulose 5-phosphate. L-Ribulose 5-phosphate <=> L-Xylulose 5-phosphate (R03244, EC 5.1.3.22). Catalysed by L-ribulose-5-phosphate 3-epimerase: KPNIH32_02390.
5) L-Ribulose 5-phosphate <=> D-Xylulose 5-phosphate (R05850, EC 5.1.3.4). Catalysed by L-ribulose-5-phosphate 4-epimerase: araD (KPNIH32_02395), araD (KPNIH32_04135).

UDP-GlcA/GalA biosynthesis, UDP-Glc => UDP-GlcA => UDP-GalA (module M00999, complete in this genome):
1) UDP-glucose => UDP-glucuronate. UDP-glucose + H2O + 2 NAD+ <=> UDP-glucuronate + 2 NADH + 2 H+ (R00286, EC 1.1.1.22). Catalysed by UDPglucose 6-dehydrogenase: KPNIH32_18325.
2) UDP-glucuronate <=> UDP-D-galacturonate (R01385, EC 5.1.3.6). Catalysed by UDP-glucuronate 4-epimerase: KPNIH32_18295, KPNIH32_18320.

Further reactions:
- D-Glucarate <=> 5-Dehydro-4-deoxy-D-glucarate. D-Glucarate <=> 5-Dehydro-4-deoxy-D-glucarate + H2O (R02752, EC 4.2.1.40). Catalysed by glucarate dehydratase: gudD (KPNIH32_22005).
- 5-Dehydro-4-deoxy-D-glucarate <=> 2-Hydroxy-3-oxopropanoate + Pyruvate. 5-Dehydro-4-deoxy-D-glucarate <=> Pyruvate + 2-Hydroxy-3-oxopropanoate (R02754, EC 4.1.2.20). Catalysed by 2-dehydro-3-deoxyglucarate aldolase: KPNIH32_24420.
- 2-Hydroxy-3-oxopropanoate + Pyruvate <=> 2-Dehydro-3-deoxy-D-glucarate (R03277, EC 4.1.2.20). Catalysed by 2-dehydro-3-deoxyglucarate aldolase: KPNIH32_24420.
- D-Glucarate <=> 2-Dehydro-3-deoxy-D-glucarate. D-Glucarate <=> 2-Dehydro-3-deoxy-D-glucarate + H2O (R08056, EC 4.2.1.40). Catalysed by glucarate dehydratase: gudD.
- L-Galactonate => D-Tagaturonate. L-Galactonate + NAD+ <=> D-Tagaturonate + NADH + H+ (R12146, EC 1.1.1.414). Catalysed by L-galactonate 5-dehydrogenase: KPNIH32_03515.
- D-Galactarate <=> 5-Dehydro-4-deoxy-D-glucarate. D-Galactarate <=> 5-Dehydro-4-deoxy-D-glucarate + H2O (R05608, EC 4.2.1.42). Catalysed by galactarate dehydratase: garD (KPNIH32_24435).
- 3-Dehydro-L-gulonate => 3-Dehydro-L-gulonate 6-phosphate. 3-Dehydro-L-gulonate + ATP <=> 3-Dehydro-L-gulonate 6-phosphate + ADP (R07127, EC 2.7.1.53). Catalysed by L-xylulokinase: KPNIH32_05235.

Modules complete in this genome:
- Ascorbate degradation, ascorbate => D-xylulose-5P (M00550)
- UDP-GlcA/GalA biosynthesis, UDP-Glc => UDP-GlcA => UDP-GalA (M00999)
